A KEGG organism pathway
Organism: Listeria monocytogenes La111 (serotype 1/2a) (Prokaryotes > Bacteria > Bacilli > Listeria)
Projected from a reference pathway through KEGG orthologs, so not all of it need apply to this organism.

Genes
* BN418_2110: DNA ligase [K01972; EC 6.5.1.2]
* BN418_0058: Replicative DNA helicase [K02314; EC 5.6.2.3]
* BN418_1708: DNA primase [K02316; EC 2.7.7.101]
* BN418_1844: DNA polymerase III subunit alpha [K02337; EC 2.7.7.7]
* BN418_0002: DNA polymerase III subunit beta [K02338; EC 2.7.7.7]
* BN418_1741: Uncharacterized protein yqeN [K02340; EC 2.7.7.7]
* BN418_0167: DNA polymerase III subunit delta' [K02341; EC 2.7.7.7]
* BN418_0047: single-strand DNA-binding protein [K03111]
* BN418_2261: Cell wall enzyme ebsB [K03469; EC 3.1.26.4]
* BN418_1507: Ribonuclease HII [K03470; EC 3.1.26.4]
* BN418_1449: Ribonuclease HIII [K03471; EC 3.1.26.4]
* BN418_1557: DNA polymerase III polC-type [K03763; EC 2.7.7.7]

The pathway described above: DNA replication - Listeria monocytogenes La111 (serotype 1/2a)
KEGG pathway lmoe03030
Class: Genetic Information Processing > Replication and repair

A complex network of interacting proteins and enzymes is required for DNA replication. Generally, DNA replication follows a multistep enzymatic pathway. At the DNA replication fork, a DNA helicase (DnaB or MCM complex) precedes the DNA synthetic machinery and unwinds the duplex parental DNA in cooperation with the SSB or RPA. On the leading strand, replication occurs continuously in a 5 to 3 direction, whereas on the lagging strand, DNA replication occurs discontinuously by synthesis and joining of short Okazaki fragments. In prokaryotes, the leading strand replication apparatus consists of a DNA polymerase (pol III core), a sliding clamp (beta), and a clamp loader (gamma delta complex). The DNA primase (DnaG) is needed to form RNA primers. Normally, during replication of the lagging-strand DNA template, an RNA primer is removed either by an RNase H or by the 5 to 3 exonuclease activity of DNA pol I, and the DNA ligase joins the Okazaki fragments. In eukaryotes, three DNA polymerases (alpha, delta, and epsilon) have been identified. DNA primase forms a permanent complex with DNA polymerase alpha. PCNA and RFC function as a clamp and a clamp loader. FEN 1 and RNase H1 remove the RNA from the Okazaki fragments and DNA ligase I joins the DNA.
